One subsystem of iZM4_478 (danlab-uw/zmRBA), a genome-scale metabolic model of Zymomonas mobilis subsp. mobilis ZM4 = ATCC 31821: 10 reactions and 5 genes.

reaction | equation | compartment | EC | gene rule | PMID
N-Acetyl-D-glucosamine(anhydrous)N-Acetylmuramyl-tripeptide amidase (periplasm) | N-Acetyl-D-glucosamine(anhydrous)N-Acetylmuramyl-tripeptide + H2O → L-alanine-D-glutamate-meso-2,6-diaminoheptanedioate + N-Acetyl-D-glucosamine(anhydrous)N-Acetylmuramic acid | periplasm | - | ZMO0195 | -
GlcNAc-anhMurNAc transport in via proton symport (periplasm) | N-Acetyl-D-glucosamine(anhydrous)N-Acetylmuramic acid [periplasm] + H+ [periplasm] → N-Acetyl-D-glucosamine(anhydrous)N-Acetylmuramic acid [cytoplasm] + H+ [cytoplasm] | several | - | ZMO0581 | -
N-Acetyl-D-glucosamine(anhydrous)N-Acetylmuramyl beta -1,4-N-acetylglucosaminidase | N-Acetyl-D-glucosamine(anhydrous)N-Acetylmuramic acid + H2O → N-Acetyl-D-glucosamine + 1,6-anhydrous-N-Acetylmuramate | cytoplasm | - | ZMO1171 | -
1,6-anhydrous-N-Acetylmuramate kinase | 1,6-anhydrous-N-Acetylmuramate + ATP + H2O → N-acetylmuramate 6-phosphate + ADP + H+ | cytoplasm | - | ZMO1642 | -
GlcNAc-anhMurNAc tripeptide transport in via proton symport (periplasm) | N-Acetyl-D-glucosamine(anhydrous)N-Acetylmuramyl-tripeptide [periplasm] + H+ [periplasm] → N-Acetyl-D-glucosamine(anhydrous)N-Acetylmuramyl-tripeptide [cytoplasm] + H+ [cytoplasm] | several | - | ZMO0581 | -
N-Acetyl-D-glucosamine(anhydrous)N-Acetylmuramyl-tripeptide beta -1,4-N-acetylglucosaminidase | N-Acetyl-D-glucosamine(anhydrous)N-Acetylmuramyl-tripeptide + H2O → N-Acetyl-D-glucosamine + 1,6-anhydrous-N-Acetylmuramyl-tripeptide | cytoplasm | - | ZMO1171 | -
N-Acetyl-D-glucosamine(anhydrous)N-Acetylmuramyl-tetrapeptide amidase (periplasm) | N-Acetyl-D-glucosamine(anhydrous)N-Acetylmuramyl-tetrapeptide + H2O → L-alanine-D-glutamate-meso-2,6-diaminoheptanedioate-D-alanine + N-Acetyl-D-glucosamine(anhydrous)N-Acetylmuramic acid | periplasm | - | ZMO0195 | -
GlcNAc-anhMurNAc tetrapeptide transport in via proton symport (periplasm) | N-Acetyl-D-glucosamine(anhydrous)N-Acetylmuramyl-tetrapeptide [periplasm] + H+ [periplasm] → N-Acetyl-D-glucosamine(anhydrous)N-Acetylmuramyl-tetrapeptide [cytoplasm] + H+ [cytoplasm] | several | - | ZMO0581 | -
N-Acetyl-D-glucosamine(anhydrous)N-Acetylmuramyl-tetrapeptide beta -1,4-N-acetylglucosaminidase | N-Acetyl-D-glucosamine(anhydrous)N-Acetylmuramyl-tetrapeptide + H2O → N-Acetyl-D-glucosamine + 1,6-anhydrous-N-Acetylmuramyl-tetrapeptide | cytoplasm | - | ZMO1171 | -
L-alanyl-gamma-glutamate epimerase | L-alanine-D-glutamate ⇌ L-alanine-L-glutamate | cytoplasm | 5.1.1.20 | ZMO1228 | -

Subsystem: Murein Recycling